Generated by homology with MetaCyc database (JunGeng/Microbiota-D3), a genome-scale metabolic model of an organism or community that the file does not name: subsystems with one or two reactions (part 3 of 4)

mevalonate pathway III (archaea)
1. acetyl-CoA C-acetyltransferase;acetoacetyl-CoA thiolase;acetyl-CoA acetyltransferase;acetoacetyl-CoA beta-ketothiolase (ACETYL-COA-ACETYLTRANSFER-RXN), EC 2.3.1.9
   2 acetyl-CoA ⇌ acetoacetyl-CoA + CoA  (system)
   Genes: WP_012741635.1

polyhydroxybutanoate biosynthesis
1. acetyl-CoA C-acetyltransferase;acetoacetyl-CoA thiolase;acetyl-CoA acetyltransferase;acetoacetyl-CoA beta-ketothiolase (ACETYL-COA-ACETYLTRANSFER-RXN), EC 2.3.1.9
   2 acetyl-CoA ⇌ acetoacetyl-CoA + CoA  (system)
   Genes: WP_012741635.1

pyruvate fermentation to acetone
1. pyruvate synthase;pyruvate:ferredoxin oxidoreductase;pyruvate ferredoxin oxidoreductase;pyruvate-ferredoxin oxidoreductase (PYRUFLAVREDUCT-RXN), EC 1.2.7.1
   CoA + 2 Oxidized-ferredoxins + pyruvate ⇌ acetyl-CoA + CO2 + H+ + 2 Reduced-ferredoxins  (system)
   Genes: WP_012742325.1
2. acetyl-CoA C-acetyltransferase;acetoacetyl-CoA thiolase;acetyl-CoA acetyltransferase;acetoacetyl-CoA beta-ketothiolase (ACETYL-COA-ACETYLTRANSFER-RXN), EC 2.3.1.9
   2 acetyl-CoA ⇌ acetoacetyl-CoA + CoA  (system)
   Genes: WP_012741635.1

L-valine biosynthesis
1. pyruvate:pyruvate acetaldehydetransferase (decarboxylating);alpha-acetolactate synthase;(S)-2-acetolactate synthase (ACETOLACTSYN-RXN), EC 2.2.1.6
   H+ + 2 pyruvate → (S)-2-acetolactate + CO2  (system)
   Genes: WP_012742109.1 or WP_012742717.1 or WP_012742839.1
2. (R)-2,3-dihydroxy-3-methylbutanoate isomeroreductase;(2R)-2,3-dihydroxy-3-methylbutanoate:NADP+ oxidoreductase (isomerizing) (ACETOLACTREDUCTOISOM-RXN), EC 1.1.1.86
   (S)-2-acetolactate + NADPH + H+ → (2R)-2,3-dihydroxy-3-methylbutanoate + NADP+  (system)
   Genes: WP_012742838.1

pyruvate fermentation to (R)-acetoin I
1. pyruvate:pyruvate acetaldehydetransferase (decarboxylating);alpha-acetolactate synthase;(S)-2-acetolactate synthase (ACETOLACTSYN-RXN), EC 2.2.1.6
   H+ + 2 pyruvate → (S)-2-acetolactate + CO2  (system)
   Genes: WP_012742109.1 or WP_012742717.1 or WP_012742839.1

pyruvate fermentation to (R)-acetoin II
1. pyruvate:pyruvate acetaldehydetransferase (decarboxylating);alpha-acetolactate synthase;(S)-2-acetolactate synthase (ACETOLACTSYN-RXN), EC 2.2.1.6
   H+ + 2 pyruvate → (S)-2-acetolactate + CO2  (system)
   Genes: WP_012742109.1 or WP_012742717.1 or WP_012742839.1

pyruvate fermentation to (S)-acetoin
1. pyruvate:pyruvate acetaldehydetransferase (decarboxylating);alpha-acetolactate synthase;(S)-2-acetolactate synthase (ACETOLACTSYN-RXN), EC 2.2.1.6
   H+ + 2 pyruvate → (S)-2-acetolactate + CO2  (system)
   Genes: WP_012742109.1 or WP_012742717.1 or WP_012742839.1

pyruvate fermentation to isobutanol (engineered)
1. pyruvate:pyruvate acetaldehydetransferase (decarboxylating);alpha-acetolactate synthase;(S)-2-acetolactate synthase (ACETOLACTSYN-RXN), EC 2.2.1.6
   H+ + 2 pyruvate → (S)-2-acetolactate + CO2  (system)
   Genes: WP_012742109.1 or WP_012742717.1 or WP_012742839.1
2. (R)-2,3-dihydroxy-3-methylbutanoate isomeroreductase;(2R)-2,3-dihydroxy-3-methylbutanoate:NADP+ oxidoreductase (isomerizing) (ACETOLACTREDUCTOISOM-RXN), EC 1.1.1.86
   (S)-2-acetolactate + NADPH + H+ → (2R)-2,3-dihydroxy-3-methylbutanoate + NADP+  (system)
   Genes: WP_012742838.1

acetate and ATP formation from acetyl-CoA I
1. acetate kinase (ACETATEKIN-RXN), EC 2.7.2.1
   acetate + ATP ⇌ acetyl phosphate + ADP  (system)
   Genes: WP_012742347.1
2. phosphate acetyltransferase;phosphotransacetylase (PHOSACETYLTRANS-RXN), EC 2.3.1.8
   acetyl-CoA + phosphate ⇌ acetyl phosphate + CoA  (system)
   Genes: WP_012742297.1

acetylene degradation
1. acetate kinase (ACETATEKIN-RXN), EC 2.7.2.1
   acetate + ATP ⇌ acetyl phosphate + ADP  (system)
   Genes: WP_012742347.1
2. phosphate acetyltransferase;phosphotransacetylase (PHOSACETYLTRANS-RXN), EC 2.3.1.8
   acetyl-CoA + phosphate ⇌ acetyl phosphate + CoA  (system)
   Genes: WP_012742297.1

ethanolamine utilization
1. acetate kinase (ACETATEKIN-RXN), EC 2.7.2.1
   acetate + ATP ⇌ acetyl phosphate + ADP  (system)
   Genes: WP_012742347.1
2. phosphate acetyltransferase;phosphotransacetylase (PHOSACETYLTRANS-RXN), EC 2.3.1.8
   acetyl-CoA + phosphate ⇌ acetyl phosphate + CoA  (system)
   Genes: WP_012742297.1

glycine degradation (Stickland reaction)
1. acetate kinase (ACETATEKIN-RXN), EC 2.7.2.1
   acetate + ATP ⇌ acetyl phosphate + ADP  (system)
   Genes: WP_012742347.1

methanogenesis from acetate
1. acetate kinase (ACETATEKIN-RXN), EC 2.7.2.1
   acetate + ATP ⇌ acetyl phosphate + ADP  (system)
   Genes: WP_012742347.1
2. phosphate acetyltransferase;phosphotransacetylase (PHOSACETYLTRANS-RXN), EC 2.3.1.8
   acetyl-CoA + phosphate ⇌ acetyl phosphate + CoA  (system)
   Genes: WP_012742297.1

purine nucleobases degradation I (anaerobic)
1. acetate kinase (ACETATEKIN-RXN), EC 2.7.2.1
   acetate + ATP ⇌ acetyl phosphate + ADP  (system)
   Genes: WP_012742347.1
2. methenyl tetrahydrofolate cyclohydrolase;methenyltetrahydrofolate cyclohydrolase;5,10-methenyltetrahydrofolate 5-hydrolase (decyclizing);5,10-methenyl-tetrahydropteroyl-[gamma-Glu] 5-hydrolase (decyclizing) (METHENYLTHFCYCLOHYDRO-RXN), EC 3.5.4.9
   5-10-METHENYL-THF-GLU-N + H2O ⇌ FORMYL-THF-GLU-N + H+  (system)
   Genes: WP_012742796.1

pyruvate fermentation to acetate II
1. acetate kinase (ACETATEKIN-RXN), EC 2.7.2.1
   acetate + ATP ⇌ acetyl phosphate + ADP  (system)
   Genes: WP_012742347.1
2. phosphate acetyltransferase;phosphotransacetylase (PHOSACETYLTRANS-RXN), EC 2.3.1.8
   acetyl-CoA + phosphate ⇌ acetyl phosphate + CoA  (system)
   Genes: WP_012742297.1

UDP-N,N'-diacetylbacillosamine biosynthesis
1. UDP-N-acetylglucosamine 4,6-dehydratase (configuration-retaining);UDP-N-acetylglucosamine C-6 dehydratase (RXN-13252), EC 4.2.1.135
   UDP-N-acetyl-alpha-D-glucosamine → UDP-2-acetamido-2,6-dideoxy-alpha-D-xylo-hex-4-ulose + H2O  (system)
   Genes: WP_041254634.1
   Evidence: PMID 6286454, 16286454, 21506607

UDP-N-acetyl-alpha-D-fucosamine biosynthesis
1. UDP-N-acetylglucosamine 4,6-dehydratase (configuration-retaining);UDP-N-acetylglucosamine C-6 dehydratase (RXN-13252), EC 4.2.1.135
   UDP-N-acetyl-alpha-D-glucosamine → UDP-2-acetamido-2,6-dideoxy-alpha-D-xylo-hex-4-ulose + H2O  (system)
   Genes: WP_041254634.1
   Evidence: PMID 6286454, 16286454, 21506607

UDP-N-acetyl-alpha-D-quinovosamine biosynthesis
1. UDP-N-acetylglucosamine 4,6-dehydratase (configuration-retaining);UDP-N-acetylglucosamine C-6 dehydratase (RXN-13252), EC 4.2.1.135
   UDP-N-acetyl-alpha-D-glucosamine → UDP-2-acetamido-2,6-dideoxy-alpha-D-xylo-hex-4-ulose + H2O  (system)
   Genes: WP_041254634.1
   Evidence: PMID 6286454, 16286454, 21506607

palmitoleate biosynthesis I (from (5Z)-dodec-5-enoate)
1. 3-oxo-cis-Delta9-hexadecenoyl-[acp] reductase (RXN-10659), EC 1.1.1.100
   3-oxo-cis-D9-hexadecenoyl-ACPs + NADPH + H+ → 3-hydroxy-cis-D9-hexaecenoyl-ACPs + NADP+  (system)
   Genes: WP_012743717.1 or WP_012743899.1
2. 3-oxo-cis-Delta7-tetradecenoyl-[acp] reductase (RXN-10655), EC 1.1.1.100
   3-oxo-cis-D7-tetradecenoyl-ACPs + NADPH + H+ → 3-hydroxy-cis-D7-tetraecenoyl-ACPs + NADP+  (system)
   Genes: WP_012743717.1 or WP_012743899.1

palmitate biosynthesis I (animals and fungi)
1. (R)3-hydroxydecenoyl-[acp]-[acyl-carrier protein]hydro-lyase (trans-Delta2-decenoyl-[acyl-carrier-protein]-forming);(R)-3-hydroxydecanoyl-[acp] dehydratase;(3R)-3-hydroxydecanoyl-[acyl-carrier protein] dehydratase;3-hydroxydecanoyl-[acp] dehydrase;(3R)-3-hydroxydecanoyl-[acp] dehydratase;3-hydroxydecanoyl-[acyl-carrier-protein] dehydratase (RXN-9655), EC 2.3.1.86, 2.3.1.85, 4.2.1.59
   (R)-3-Hydroxydecanoyl-[acyl-carrier protein] → O-(S-2E-decenoylpantetheine-4'-phosphoryl)-L-serine residue + H2O  (system)
   Genes: WP_041254688.1
2. acetoacetyl-[acp] reductase;acetoacyl-[acp] reductase;acetoacetyl-[acyl-carrier-protein]:NADPH+ oxidoreductase;acetoacetyl-[acyl-carrier protein] reductase;3-oxoacyl-[acyl-carrier-protein] reductase (RXN-9514), EC 2.3.1.86, 2.3.1.85, 1.1.1.100
   Acetoacetyl-ACP + NADPH + H+ → Beta-3-hydroxybutyryl-ACPs + NADP+  (system)
   Genes: WP_012743717.1 or WP_012743899.1

nicotine degradation IV
1. pesudooxynicotine oxidase;pseudooxynicotine oxidase (RXN-13088), EC 1.4.3.24
   pseudooxynicotine + oxygen + H2O → 4-oxo-4-(pyridin-3-yl)butanal + hydrogen peroxide + methylamine  (system)
   Genes: WP_012742422.1 or WP_012742448.1 or WP_012743033.1 or WP_012743282.1 or WP_012743451.1 or WP_012743605.1
2. 3-succinoylsemialdehyde-pyridine dehydrogenase (RXN-13089), EC 1.2.1.83
   4-oxo-4-(pyridin-3-yl)butanal + NADP+ + H2O → 4-oxo-4-(3-pyridyl)-butanoate + NADPH + 2 H+  (system)
   Genes: WP_012742422.1 or WP_012742448.1 or WP_012743033.1 or WP_012743282.1 or WP_012743451.1 or WP_012743605.1

fatty acid elongation -- saturated
1. NADPH-dependent beta-ketoacyl reductase;(3R)-3-hydroxyacyl-[acyl-carrier protein]:NADP+ oxidoreductase;3-oxoacyl-[ACP] reductase (3-OXOACYL-ACP-REDUCT-RXN), EC 2.3.1.86, 2.3.1.85, 1.1.1.100
   3-Oxoacyl-[acyl-carrier protein] + NADPH + H+ → NADP+ + (R)-3-Hydroxyacyl-[acyl-carrier protein]  (system)
   Genes: WP_012743717.1 or WP_012743899.1
2. enoyl-[acyl-carrier-protein] reductase (NADH);2,3,4-saturated-fatty-acid-[acp] reductase;2,3,4-saturated fatty acyl-[acp]:NAD+ oxidoreductase (ENOYL-ACP-REDUCT-NADH-RXN), EC 1.3.1.9
   NADH + H+ + trans-2,3-Dehydroacyl-[acyl-carrier protein] → NAD+ + Saturated-Fatty-Acyl-ACPs  (system)
   Genes: WP_012743901.1

D-serine metabolism
1. serine racemase (5.1.1.18-RXN), EC 5.1.1.18
   L-serine → D-serine  (system)
   Genes: WP_012742803.1

vancomycin resistance II
1. serine racemase (5.1.1.18-RXN), EC 5.1.1.18
   L-serine → D-serine  (system)
   Genes: WP_012742803.1

triclosan resistance
1. enoyl-[acyl-carrier-protein] reductase (NADH) (RXN-17126)
   NADH + H+ + trans-2,3-Dehydroacyl-[acyl-carrier protein] → NAD+ + Saturated-Fatty-Acyl-ACPs  (system)
   Genes: WP_012743901.1

di-trans,poly-cis-undecaprenyl phosphate biosynthesis
1. di-trans,poly-cis-decaprenyl diphosphate:isopentenyl-diphosphate undecaprenylcistransferase (RXN-8999), EC 2.5.1.31
   8 isopentenyl diphosphate + (2E,6E)-farnesyl diphosphate → 8 diphosphate + di-trans,octa-cis-undecaprenyl diphosphate  (system)
   Genes: WP_012742611.1
2. undecaprenyl pyrophosphate phosphatase (UNDECAPRENYL-DIPHOSPHATASE-RXN), EC 3.6.1.27
   di-trans,octa-cis-undecaprenyl diphosphate + H2O → di-trans,octa-cis-undecaprenyl phosphate + H+ + phosphate  (system)
   Genes: WP_012742691.1

oleandomycin activation/inactivation
1. glucosyl-oleandomycin glucohydrolase (RXN-12920)
   glucosyl-oleandomycin + H2O → D-Glucose + oleandomycin  (system)
   Genes: WP_012743577.1
   Evidence: PMID 1530845
2. glucosyl-oleandomycin-exporting ATPase (TRANS-RXN-220), EC 7.6.2.2
   ATP + H2O → ADP + H+ + phosphate  (system)
   Genes: WP_012741926.1 or WP_012742563.1 or WP_012743566.1 or WP_012743699.1

cis-vaccenate biosynthesis
1. 3-oxo-cis-vaccenoyl-[acp] reductase (RXN-9556), EC 1.1.1.100
   3-oxo-cis-vaccenoyl-ACPs + NADPH + H+ → NADP+ + (R)-3-hydroxy-cis-vacc-11-enoyl-[acp]  (system)
   Genes: WP_012743717.1 or WP_012743899.1

peptidoglycan biosynthesis IV (Enterococcus faecium)
1. UDP-N-acetylglucosamine--N-acetylmuramyl-(pentapeptide) pyrophosphoryl-undecaprenol N-acetylglucosamine transferase (RXN-8976), EC 2.4.1.227
   undecaprenyl-diphospho-N-acetylmuramoyl-L-alanyl-gamma-D-glutamyl-L-lysyl- D-alanyl-D-alanine + UDP-N-acetyl-alpha-D-glucosamine → ditrans,octacis-undecaprenyldiphospho-N-acetyl-(N-acetyl-beta-D-glucosaminyl)muramoyl-L-alanyl-gamma-D-glutamyl-L-lysyl-D-alanyl-D-alanine + H+ + UDP  (system)
   Genes: WP_012740983.1

fatty acid biosynthesis initiation II
1. [acyl-carrier-protein] S-acetyltransferase;acetyl CoA:ACP transacylase;acetyl-CoA:ACP transacylase (ACP-S-ACETYLTRANSFER-RXN), EC 2.3.1.86, 2.3.1.85, 2.3.1.38
   acetyl-CoA + Acyl carrier protein ⇌ Acetyl-ACP + CoA  (system)
   Genes: WP_012743894.1

superpathway of fatty acid biosynthesis initiation (E. coli)
1. [acyl-carrier-protein] S-acetyltransferase;acetyl CoA:ACP transacylase;acetyl-CoA:ACP transacylase (ACP-S-ACETYLTRANSFER-RXN), EC 2.3.1.86, 2.3.1.85, 2.3.1.38
   acetyl-CoA + Acyl carrier protein ⇌ Acetyl-ACP + CoA  (system)
   Genes: WP_012743894.1

aminopropanol phosphate biosynthesis I
1. L-threonine-O-3-phosphate decarboxylase;threonine-phosphate decarboxylase (4.1.1.81-RXN), EC 4.1.1.81
   L-threonine 3-O-phosphate + H+ → CO2 + (R)-1-amino-2-propanol O-2-phosphate  (system)
   Genes: WP_012742760.1 or WP_041254054.1

phosphopantothenate biosynthesis I
1. 3-methyl-2-oxobutanoate hydroxymethyltransferase;ketopantoate hydroxymethyltransferase (3-CH3-2-OXOBUTANOATE-OH-CH3-XFER-RXN), EC 2.1.2.11
   3-methyl-2-oxobutanoate + (-)CH2H4folate + H2O ⇌ 2-dehydropantoate + H4PteGlun  (system)
   Genes: WP_041254165.1
2. pantoate:beta-alanine ligase;pantoate beta-alanine ligase;pantothenate synthetase (PANTOATE-BETA-ALANINE-LIG-RXN), EC 6.3.2.1
   ATP + beta-alanine + (R)-pantoate → AMP + (R)-pantothenate + diphosphate + H+  (system)
   Genes: WP_015517324.1

clavulanate biosynthesis
1. clavulanate dehydrogenase (RXN-8893)
   clavaldehyde + NADPH + H+ ⇌ clavulanate + NADP+  (system)
   Genes: WP_012742104.1

NADH repair
1. NADHX epimerase (RXN-12752), EC 5.1.99.6
   (R)-NADHX → (S)-NADHX  (system)
   Genes: WP_049757232.1
   Evidence: PMID 21994945

gondoate biosynthesis (anaerobic)
1. (11Z)-3-oxo-icos-11-enoyl-[acp] synthase (RXN-16629), EC 2.3.1.179, 2.3.1.41
   Malonyl-acyl-carrierprotein- + O-(S-(9Z)-octadecenoylpantetheine-4'-phosphoryl)-L-serine residue + H+ → 11Z-3-oxo-icos-11-enoyl-ACPs + Acyl carrier protein + CO2  (system)
   Genes: WP_012743898.1
   Evidence: PMID 11566998

4-aminobutanoate degradation V
1. butyryl-CoA dehydrogenase;butanoyl-CoA dehydrogenase (BUTYRYL-COA-DEHYDROGENASE-RXN), EC 1.3.8.1
   butanoyl-CoA + ETF-Oxidized + H+ ⇌ crotonyl-CoA + ETF-Reduced  (system)
   Genes: WP_012741637.1
   Evidence: PMID 13130521, 13319294, 13130522, 7601336
2. acetate CoA-transferase (R11-RXN), EC 2.8.3.1, 2.8.3.8
   acetate + butanoyl-CoA ⇌ acetyl-CoA + butanoate  (system)
   Genes: WP_012743830.1

succinate fermentation to butanoate
1. butyryl-CoA dehydrogenase;butanoyl-CoA dehydrogenase (BUTYRYL-COA-DEHYDROGENASE-RXN), EC 1.3.8.1
   butanoyl-CoA + ETF-Oxidized + H+ ⇌ crotonyl-CoA + ETF-Reduced  (system)
   Genes: WP_012741637.1
   Evidence: PMID 13130521, 13319294, 13130522, 7601336
2. acetate CoA-transferase (R11-RXN), EC 2.8.3.1, 2.8.3.8
   acetate + butanoyl-CoA ⇌ acetyl-CoA + butanoate  (system)
   Genes: WP_012743830.1

L-asparagine degradation III (mammalian)
1. aspartate aminotransferase;aspartate transaminase (ASPAMINOTRANS-RXN), EC 2.6.1.1
   2-oxoglutarate + L-aspartate ⇌ L-glutamate + oxaloacetate  (system)
   Genes: WP_012741467.1

L-aspartate biosynthesis
1. aspartate aminotransferase;aspartate transaminase (ASPAMINOTRANS-RXN), EC 2.6.1.1
   2-oxoglutarate + L-aspartate ⇌ L-glutamate + oxaloacetate  (system)
   Genes: WP_012741467.1

L-aspartate degradation I
1. aspartate aminotransferase;aspartate transaminase (ASPAMINOTRANS-RXN), EC 2.6.1.1
   2-oxoglutarate + L-aspartate ⇌ L-glutamate + oxaloacetate  (system)
   Genes: WP_012741467.1

L-aspartate degradation II
1. aspartate aminotransferase;aspartate transaminase (ASPAMINOTRANS-RXN), EC 2.6.1.1
   2-oxoglutarate + L-aspartate ⇌ L-glutamate + oxaloacetate  (system)
   Genes: WP_012741467.1

L-glutamate degradation II
1. aspartate aminotransferase;aspartate transaminase (ASPAMINOTRANS-RXN), EC 2.6.1.1
   2-oxoglutarate + L-aspartate ⇌ L-glutamate + oxaloacetate  (system)
   Genes: WP_012741467.1

3-hydroxypropanoate cycle
1. acetyl-CoA carboxyltransferase;acetyl-CoA carboxylase;acetyl-CoA carboxytransferase;acetyl/propionyl-coa carboxylase alpha chain;Biotin carboxylase;acetyl CoA carboxytransferase (RXN0-5055), EC 2.1.3.15
   acetyl-CoA + a [BCCP dimer]-N6-carboxybiotinyl-L-lysine → malonyl-CoA + a [BCCP dimer]-N6-biotinyl-L-lysine  (system)
   Genes: WP_012743895.1
2. propionyl-CoA carboxylase;propionyl CoA carboxylase (PROPIONYL-COA-CARBOXY-RXN), EC 6.4.1.3
   ATP + hydrogencarbonate + propanoyl-CoA ⇌ ADP + (S)-methylmalonyl-CoA + H+ + phosphate  (system)
   Genes: WP_012742468.1

biotin-carboxyl carrier protein assembly
1. acetyl-CoA carboxyltransferase;acetyl-CoA carboxylase;acetyl-CoA carboxytransferase;acetyl/propionyl-coa carboxylase alpha chain;Biotin carboxylase;acetyl CoA carboxytransferase (RXN0-5055), EC 2.1.3.15
   acetyl-CoA + a [BCCP dimer]-N6-carboxybiotinyl-L-lysine → malonyl-CoA + a [BCCP dimer]-N6-biotinyl-L-lysine  (system)
   Genes: WP_012743895.1
2. biotin--[acetyl-CoA carboxylase] synthetase;biotin-[acetyl-CoA-carboxylase] ligase (BIOTINLIG-RXN), EC 6.3.4.15
   ATP + 3-methylcrotonoyl-CoA-carboxylase-lysine + biotin → AMP + BCCP-biotin-L-lysine + diphosphate + H+  (system)
   Genes: WP_012740987.1

candicidin biosynthesis
1. acetyl-CoA carboxyltransferase;acetyl-CoA carboxylase;acetyl-CoA carboxytransferase;acetyl/propionyl-coa carboxylase alpha chain;Biotin carboxylase;acetyl CoA carboxytransferase (RXN0-5055), EC 2.1.3.15
   acetyl-CoA + a [BCCP dimer]-N6-carboxybiotinyl-L-lysine → malonyl-CoA + a [BCCP dimer]-N6-biotinyl-L-lysine  (system)
   Genes: WP_012743895.1

glyoxylate assimilation
1. acetyl-CoA carboxyltransferase;acetyl-CoA carboxylase;acetyl-CoA carboxytransferase;acetyl/propionyl-coa carboxylase alpha chain;Biotin carboxylase;acetyl CoA carboxytransferase (RXN0-5055), EC 2.1.3.15
   acetyl-CoA + a [BCCP dimer]-N6-carboxybiotinyl-L-lysine → malonyl-CoA + a [BCCP dimer]-N6-biotinyl-L-lysine  (system)
   Genes: WP_012743895.1

cob(II)yrinate a,c-diamide biosynthesis II (late cobalt incorporation)
1. uroporphyrinogen-III C-methyltransferase;uroporphyrin-III (C2)-methyltransferase;S-adenosyl-L-methionine:uroporphyrinogen-III C-methyltransferase;uroporphyrinogen-III (C2)-methyltransferase (UROPORIIIMETHYLTRANSA-RXN)
   S-Adenosyl-L-methionine + uroporphyrinogen-III → S-adenosyl-L-homocysteine + precorrin-1 + H+  (system)
   Genes: WP_012741774.1 or WP_012741776.1
2. uroporphyrinogen-III (C7)-methyltransferase;uroporphyrin-III (C7)-methyltransferase;precorrin-1 C-methyltransferase;S-adenosyl-L-methionine:precorrin-1 C-methyltransferase (RXN-8675)
   precorrin-1 + S-Adenosyl-L-methionine → S-adenosyl-L-homocysteine + precorrin-2  (system)
   Genes: WP_012741774.1 or WP_012741776.1

xyloglucan degradation II (exoglucanase)
1. isoprimeverose alpha-xylosidase (RXN-12402), EC 3.2.1.177
   isoprimeverose + H2O → D-Glucose + alpha-D-xylopyranose  (system)
   Genes: WP_012741407.1
   Evidence: PMID 11523897

fatty acid biosynthesis (plant mitochondria)
1. malonyl CoA-acyl carrier protein transacylase;[acyl-carrier-protein] S-malonyltransferase;[acp] S-malonyltransferase;malonyl-CoA:ACP transacylase;[acyl-carrier protein] S-malonyltransferase;malonyl CoA-acyl carrier protein transacylase, mitochondrial;malonyl-CoA:[acyl-carrier protein] S-malonyltransferase (MALONYL-COA-ACP-TRANSACYL-RXN), EC 2.3.1.86, 2.3.1.85, 2.3.1.39
   Acyl carrier protein + malonyl-CoA → CoA + Malonyl-acyl-carrierprotein-  (system)
   Genes: WP_012743900.1

mupirocin biosynthesis
1. malonyl CoA-acyl carrier protein transacylase;[acyl-carrier-protein] S-malonyltransferase;[acp] S-malonyltransferase;malonyl-CoA:ACP transacylase;[acyl-carrier protein] S-malonyltransferase;malonyl CoA-acyl carrier protein transacylase, mitochondrial;malonyl-CoA:[acyl-carrier protein] S-malonyltransferase (MALONYL-COA-ACP-TRANSACYL-RXN), EC 2.3.1.86, 2.3.1.85, 2.3.1.39
   Acyl carrier protein + malonyl-CoA → CoA + Malonyl-acyl-carrierprotein-  (system)
   Genes: WP_012743900.1

octanoyl-[acyl-carrier protein] biosynthesis (mitochondria, yeast)
1. malonyl CoA-acyl carrier protein transacylase;[acyl-carrier-protein] S-malonyltransferase;[acp] S-malonyltransferase;malonyl-CoA:ACP transacylase;[acyl-carrier protein] S-malonyltransferase;malonyl CoA-acyl carrier protein transacylase, mitochondrial;malonyl-CoA:[acyl-carrier protein] S-malonyltransferase (MALONYL-COA-ACP-TRANSACYL-RXN), EC 2.3.1.86, 2.3.1.85, 2.3.1.39
   Acyl carrier protein + malonyl-CoA → CoA + Malonyl-acyl-carrierprotein-  (system)
   Genes: WP_012743900.1
2. acetoacetyl-[acp] reductase;acetoacyl-[acp] reductase;acetoacetyl-[acyl-carrier-protein]:NADPH+ oxidoreductase;acetoacetyl-[acyl-carrier protein] reductase;3-oxoacyl-[acyl-carrier-protein] reductase (RXN-9514), EC 2.3.1.86, 2.3.1.85, 1.1.1.100
   Acetoacetyl-ACP + NADPH + H+ → Beta-3-hydroxybutyryl-ACPs + NADP+  (system)
   Genes: WP_012743717.1 or WP_012743899.1

L-glutamate degradation VII (to butanoate)
1. pyruvate synthase;pyruvate:ferredoxin oxidoreductase;pyruvate ferredoxin oxidoreductase;pyruvate-ferredoxin oxidoreductase (PYRUFLAVREDUCT-RXN), EC 1.2.7.1
   CoA + 2 Oxidized-ferredoxins + pyruvate ⇌ acetyl-CoA + CO2 + H+ + 2 Reduced-ferredoxins  (system)
   Genes: WP_012742325.1

pyruvate fermentation to acetate I
1. pyruvate synthase;pyruvate:ferredoxin oxidoreductase;pyruvate ferredoxin oxidoreductase;pyruvate-ferredoxin oxidoreductase (PYRUFLAVREDUCT-RXN), EC 1.2.7.1
   CoA + 2 Oxidized-ferredoxins + pyruvate ⇌ acetyl-CoA + CO2 + H+ + 2 Reduced-ferredoxins  (system)
   Genes: WP_012742325.1

pyruvate fermentation to acetate III
1. pyruvate synthase;pyruvate:ferredoxin oxidoreductase;pyruvate ferredoxin oxidoreductase;pyruvate-ferredoxin oxidoreductase (PYRUFLAVREDUCT-RXN), EC 1.2.7.1
   CoA + 2 Oxidized-ferredoxins + pyruvate ⇌ acetyl-CoA + CO2 + H+ + 2 Reduced-ferredoxins  (system)
   Genes: WP_012742325.1

pyruvate fermentation to acetate VI
1. pyruvate synthase;pyruvate:ferredoxin oxidoreductase;pyruvate ferredoxin oxidoreductase;pyruvate-ferredoxin oxidoreductase (PYRUFLAVREDUCT-RXN), EC 1.2.7.1
   CoA + 2 Oxidized-ferredoxins + pyruvate ⇌ acetyl-CoA + CO2 + H+ + 2 Reduced-ferredoxins  (system)
   Genes: WP_012742325.1

pyruvate fermentation to acetate VII
1. pyruvate synthase;pyruvate:ferredoxin oxidoreductase;pyruvate ferredoxin oxidoreductase;pyruvate-ferredoxin oxidoreductase (PYRUFLAVREDUCT-RXN), EC 1.2.7.1
   CoA + 2 Oxidized-ferredoxins + pyruvate ⇌ acetyl-CoA + CO2 + H+ + 2 Reduced-ferredoxins  (system)
   Genes: WP_012742325.1

pyruvate fermentation to ethanol III
1. pyruvate synthase;pyruvate:ferredoxin oxidoreductase;pyruvate ferredoxin oxidoreductase;pyruvate-ferredoxin oxidoreductase (PYRUFLAVREDUCT-RXN), EC 1.2.7.1
   CoA + 2 Oxidized-ferredoxins + pyruvate ⇌ acetyl-CoA + CO2 + H+ + 2 Reduced-ferredoxins  (system)
   Genes: WP_012742325.1

reductive monocarboxylic acid cycle
1. pyruvate synthase;pyruvate:ferredoxin oxidoreductase;pyruvate ferredoxin oxidoreductase;pyruvate-ferredoxin oxidoreductase (PYRUFLAVREDUCT-RXN), EC 1.2.7.1
   CoA + 2 Oxidized-ferredoxins + pyruvate ⇌ acetyl-CoA + CO2 + H+ + 2 Reduced-ferredoxins  (system)
   Genes: WP_012742325.1
2. pyruvate formate-lyase;pyruvate formate lyase (PYRUVFORMLY-RXN), EC 2.3.1.54
   acetyl-CoA + formate ⇌ CoA + pyruvate  (system)
   Genes: WP_012741377.1

8-amino-7-oxononanoate biosynthesis I
1. 3-oxo-glutaryl-[acp] methyl ester reductase (RXN-11476), EC 1.1.1.100
   3-Ketoglutaryl-ACP-methyl-ester + NADPH + H+ → 3-Hydroxyglutaryl-ACP-methyl-ester + NADP+  (system)
   Genes: WP_012743717.1 or WP_012743899.1
2. 3-oxo-pimeloyl-[acp] methyl ester reductase (RXN-11480), EC 1.1.1.100
   3-Ketopimeloyl-ACP-methyl-esters + NADPH + H+ → 3-hydroxypimeloyl-ACP-methyl-esters + NADP+  (system)
   Genes: WP_012743717.1 or WP_012743899.1

cellulose and hemicellulose degradation (cellulolosome)
1. feruloyl esterase;4-hydroxy-3-methoxycinnamoyl-sugar hydrolase (3.1.1.73-RXN), EC 3.1.1.73
   Feruloyl-polysaccharides + H2O → ferulate + H+ + Polysaccharides  (system)
   Genes: WP_049757223.1

methanofuran biosynthesis
1. 2-furaldehyde phosphate aminotransferase (RXN-8119), EC 2.6.1.108
   (5-formylfuran-3-yl)methyl phosphate + L-alanine → [5-(aminomethyl)furan-3-yl]methyl phosphate + pyruvate  (system)
   Genes: WP_012743758.1

thioredoxin pathway
1. thioredoxin reductase (THIOREDOXIN-REDUCT-NADPH-RXN), EC 1.8.1.9
   NADPH + Ox-Thioredoxin + H+ → NADP+ + Red-Thioredoxin  (system)
   Genes: WP_012741949.1 or WP_041253908.1

gallate biosynthesis
1. 3-dehydroquinate dehydratase (3-DEHYDROQUINATE-DEHYDRATASE-RXN), EC 4.2.1.10
   3-dehydroquinate ⇌ 3-dehydroshikimate + H2O  (system)
   Genes: WP_012743598.1

quinate degradation I
1. 3-dehydroquinate dehydratase (3-DEHYDROQUINATE-DEHYDRATASE-RXN), EC 4.2.1.10
   3-dehydroquinate ⇌ 3-dehydroshikimate + H2O  (system)
   Genes: WP_012743598.1

quinate degradation II
1. 3-dehydroquinate dehydratase (3-DEHYDROQUINATE-DEHYDRATASE-RXN), EC 4.2.1.10
   3-dehydroquinate ⇌ 3-dehydroshikimate + H2O  (system)
   Genes: WP_012743598.1

biotin biosynthesis from 8-amino-7-oxononanoate I
1. biotin synthase (2.8.1.6-RXN), EC 2.8.1.6
   dethiobiotin + 2 Reduced-2Fe-2S-Ferredoxins + 2 S-Adenosyl-L-methionine + S-sulfanyl-[sulfur acceptor] → biotin + 2 5'-deoxyadenosine + 2 L-methionine + 2 Oxidized-2Fe-2S-Ferredoxins + Unsulfurated-Sulfur-Acceptors  (system)
   Genes: WP_041253911.1

biotin biosynthesis from 8-amino-7-oxononanoate II
1. biotin synthase (2.8.1.6-RXN), EC 2.8.1.6
   dethiobiotin + 2 Reduced-2Fe-2S-Ferredoxins + 2 S-Adenosyl-L-methionine + S-sulfanyl-[sulfur acceptor] → biotin + 2 5'-deoxyadenosine + 2 L-methionine + 2 Oxidized-2Fe-2S-Ferredoxins + Unsulfurated-Sulfur-Acceptors  (system)
   Genes: WP_041253911.1

L-selenocysteine biosynthesis I (bacteria)
1. selenide, water dikinase;selenophosphate synthetase (2.7.9.3-RXN), EC 2.7.9.3
   ATP + selenide + H2O → AMP + phosphate + selenophosphate  (system)
   Genes: WP_012743913.1
2. seryl-tRNAsec synthetase;L-serine:tRNASec ligase (AMP-forming) (RXN0-2161), EC 6.1.1.11
   ATP + L-serine + ALA-tRNAs → AMP + L-seryl-SEC-tRNAs + diphosphate  (system)
   Genes: WP_012741983.1

L-selenocysteine biosynthesis II (archaea and eukaryotes)
1. selenide, water dikinase;selenophosphate synthetase (2.7.9.3-RXN), EC 2.7.9.3
   ATP + selenide + H2O → AMP + phosphate + selenophosphate  (system)
   Genes: WP_012743913.1
2. seryl-tRNAsec synthetase;L-serine:tRNASec ligase (AMP-forming) (RXN0-2161), EC 6.1.1.11
   ATP + L-serine + ALA-tRNAs → AMP + L-seryl-SEC-tRNAs + diphosphate  (system)
   Genes: WP_012741983.1

poly(3-O-beta-D-glucopyranosyl-N-acetylgalactosamine 1-phosphate) wall teichoic acid biosynthesis
1. glycerol-3-phosphate cytidylyltransferase (2.7.7.39-RXN), EC 2.7.7.39
   CTP + sn-glycerol 3-phosphate + H+ → CDP-glycerol + diphosphate  (system)
   Genes: WP_012743466.1
2. polyisoprenyl-minor teichoic acid--peptidoglycan teichoic acid transferase (RXN-18061)
   ditrans,octacis-undecaprenyldiphospho-[(N-acetyl-beta-D-glucosaminyl)-(1,4)-]-N-acetyl-alpha-D-muramoyl-L-alanyl-gamma-D-glutamyl-meso-2,6-diaminopimeloyl-D-alanyl-D-alanine + (Glc-GalNAc-P)n-Gro-P-ManNAc-GlcNAc-PP-undecaprenol + H2O → di-trans,octa-cis-undecaprenyl phosphate + Minor-Teichoic-Bacillus-peptidoglycan + 2 H+ + di-trans,octa-cis-undecaprenyl diphosphate  (system)
   Genes: WP_041254201.1

choline biosynthesis III
1. choline-phosphate cytidylyltransferase;CTP:phosphocholine cytidylyltransferase;cholinephosphate cytidylyltransferase (2.7.7.15-RXN), EC 2.7.7.15
   CTP + phosphocholine + H+ → CDP-choline + diphosphate  (system)
   Genes: WP_012743426.1 or WP_012743427.1

phosphatidylcholine biosynthesis II
1. choline-phosphate cytidylyltransferase;CTP:phosphocholine cytidylyltransferase;cholinephosphate cytidylyltransferase (2.7.7.15-RXN), EC 2.7.7.15
   CTP + phosphocholine + H+ → CDP-choline + diphosphate  (system)
   Genes: WP_012743426.1 or WP_012743427.1

juvenile hormone III biosynthesis I
1. farnesyl diphosphate phosphohydrolase;farnesyl diphosphate phosphatase (RXN-11776), EC 3.6.1.68
   (2E,6E)-farnesyl diphosphate + H2O → (2E,6E)-farnesyl phosphate + H+ + phosphate  (system)
   Genes: WP_012742691.1
   Evidence: PMID 19168029

4-coumarate degradation (anaerobic)
1. 4-hydroxybenzoyl-CoA reductase (OHBENZCOARED-RXN), EC 1.3.7.9
   4-hydroxybenzoyl-CoA + 2 H+ + Reduced-2-4Fe-4S-Ferredoxins → benzoyl-CoA + Oxidized-2-4Fe-4S-Ferredoxins + H2O  (system)
   Genes: WP_012743909.1

4-ethylphenol degradation (anaerobic)
1. 4-hydroxybenzoyl-CoA reductase (OHBENZCOARED-RXN), EC 1.3.7.9
   4-hydroxybenzoyl-CoA + 2 H+ + Reduced-2-4Fe-4S-Ferredoxins → benzoyl-CoA + Oxidized-2-4Fe-4S-Ferredoxins + H2O  (system)
   Genes: WP_012743909.1

phenol degradation II (anaerobic)
1. 4-hydroxybenzoyl-CoA reductase (OHBENZCOARED-RXN), EC 1.3.7.9
   4-hydroxybenzoyl-CoA + 2 H+ + Reduced-2-4Fe-4S-Ferredoxins → benzoyl-CoA + Oxidized-2-4Fe-4S-Ferredoxins + H2O  (system)
   Genes: WP_012743909.1

sulfur reduction III
1. NAD(P)H sulfur oxidoreductase (RXN-14537), EC 1.8.1.18
   S0 + NADH-P-OR-NOP + H+ → hydrogen sulfide + NAD(P)+  (system)
   Genes: WP_012742080.1

cytidine-5'-diphosphate-glycerol biosynthesis
1. glyceraldehyde reductase (RXN-11709)
   CPD0-1551 + NADH-P-OR-NOP + H+ → glycerol + NAD(P)+  (system)
   Genes: WP_041254159.1
   Evidence: PMID 20729354
2. 1,3-dihydroxyacetone reductase (RXN-11708)
   dihydroxyacetone + NADH-P-OR-NOP + H+ → glycerol + NAD(P)+  (system)
   Genes: WP_041254159.1
   Evidence: PMID 20729354

tetrapyrrole biosynthesis I (from glutamate)
1. glutamatemdashtRNA ligase;glutamyl-tRNAGlu synthetase (GLURS-RXN), EC 6.1.1.17
   ATP + L-glutamate + GLT-tRNAs → AMP + Charged-GLT-tRNAs + diphosphate  (system)
   Genes: WP_041254052.1
2. porphobilinogen deaminase;hydroxymethylbilane synthase (OHMETHYLBILANESYN-RXN), EC 2.5.1.61
   4 porphobilinogen + H2O → 4 ammonium + preuroporphyrinogen  (system)
   Genes: WP_012741775.1

glutathione-mediated detoxification II
1. cysteine conjugate beta-lyase;L-cysteine-S-conjugate thiol-lyase (deaminating pyruvate-forming);cysteine-S-conjugate beta-lyase;cystein-S-conjugate beta-lyase (RXN-6763), EC 4.4.1.13
   S-Substituted-L-Cysteines + H2O → ammonium + pyruvate + Thiols  (system)
   Genes: WP_012743157.1

L-asparagine biosynthesis III (tRNA-dependent)
1. aspartyl-tRNAAsn synthetase (RXN490-3616), EC 6.1.1.23
   ASN-tRNAs + ATP + L-aspartate → AMP + L-aspartyl-tRNAAsn + diphosphate  (system)
   Genes: WP_041253949.1

gamma-glutamyl cycle
1. cysteinylglycine dipeptidase;Cys-Gly metallodipeptidase (RXN-6622), EC 3.4.13.18
   L-cysteinylglycine + H2O → L-cysteine + glycine  (system)
   Genes: WP_012741761.1

glutathione degradation (DUG pathway - yeast)
1. cysteinylglycine dipeptidase;Cys-Gly metallodipeptidase (RXN-6622), EC 3.4.13.18
   L-cysteinylglycine + H2O → L-cysteine + glycine  (system)
   Genes: WP_012741761.1

glutaminyl-tRNAgln biosynthesis via transamidation
1. glutamyl-tRNAGln synthetase (RXN-9386), EC 6.1.1.24
   ATP + GLN-tRNAs + L-glutamate → AMP + L-glutamyl-tRNAGln + diphosphate  (system)
   Genes: WP_041254052.1
2. aspartyl-tRNAAsn amidotransferase;glutamyl-tRNA(Gln) amidotransferase;glutamyl-tRNAGln amidotransferase (6.3.5.7-RXN), EC 6.3.5.7
   ATP + L-glutamine + L-glutamyl-tRNAGln + H2O → ADP + Charged-GLN-tRNAs + L-glutamate + H+ + phosphate  (system)
   Genes: WP_012742032.1 or WP_012742033.1

adenosylcobinamide-GDP biosynthesis from cobyrinate a,c-diamide
1. adenosyl-cobyrate synthase;adenosyl-cobyric acid synthase (R345-RXN), EC 6.3.5.10
   4 ATP + adenosyl-cob(III)yrinate a,c-diamide + 4 L-glutamine + 4 H2O → 4 ADP + adenosylcobyrate + 4 L-glutamate + 4 H+ + 4 phosphate  (system)
   Genes: WP_012742767.1
2. adenosylcobinamide-phosphate synthase (RXN-6261), EC 6.3.1.10
   ATP + adenosylcobyrate + (R)-1-amino-2-propanol O-2-phosphate → adenosyl-cobinamide phosphate + ADP + H+ + phosphate  (system)
   Genes: WP_012742761.1

adenosylcobinamideGDP salvage from cobinamide II
1. adenosylcobinamide-phosphate synthase (RXN-6261), EC 6.3.1.10
   ATP + adenosylcobyrate + (R)-1-amino-2-propanol O-2-phosphate → adenosyl-cobinamide phosphate + ADP + H+ + phosphate  (system)
   Genes: WP_012742761.1

superpathway of adenosylcobalamin salvage from cobinamide II
1. adenosylcobinamide-phosphate synthase (RXN-6261), EC 6.3.1.10
   ATP + adenosylcobyrate + (R)-1-amino-2-propanol O-2-phosphate → adenosyl-cobinamide phosphate + ADP + H+ + phosphate  (system)
   Genes: WP_012742761.1